Pentose phosphate pathway in Francisella tularensis subsp. holarctica (strain LVS)
Subsystem of Path2Models BMID000000140228, a genome-scale metabolic model of Francisella tularensis subsp. holarctica (strain LVS). It holds 15 reactions and 11 genes.
The model assigns no subsystems; reactions are grouped by the KEGG pathway of their KEGG reaction, so a group may be only a fragment of its pathway. Arrows are two-way because the pipeline did not curate directions.

1. D-fructose-1,6-bisphosphate D-glyceraldehyde-3-phosphate-lyase (glycerone-phosphate-forming) (MNXR2184_i), EC 4.1.2.13
   D-fructofuranose 1,6-bisphosphate(4-) <=> D-glyceraldehyde 3-phosphate + glycerone phosphate  (intracellular)
   Genes: FTL_1149

2. 2-deoxy-D-ribose-5-phosphate acetaldehyde-lyase (D-glyceraldehyde-3-phosphate-forming) (MNXR1794_i), EC 4.1.2.4
   D-glyceraldehyde 3-phosphate + acetaldehyde <=> 2-deoxy-D-ribofuranose 5-phosphate(2-)  (intracellular)
   Genes: FTL_1663

3. 2-deoxy-D-ribose 1-phosphate 1,5-phosphomutase (MNXR4396_i), EC 5.4.2.7
   2-deoxy-alpha-D-ribose 1-phosphate(2-) <=> 2-deoxy-D-ribofuranose 5-phosphate(2-)  (intracellular)
   Genes: FTL_1664

4. Sedoheptulose-7-phosphate:D-glyceraldehyde-3-phosphate glycolaldehyde transferase (MNXR56324_i), EC 2.2.1.1
   sedoheptulose 7-phosphate(2-) + D-glyceraldehyde 3-phosphate <=> D-xylulose 5-phosphate(2-) + D-ribose 5-phosphate  (intracellular)
   Genes: FTL_1145

5. ATP:D-ribose-5-phosphate diphosphotransferase (MNXR55861_i), EC 2.7.6.1
   H(+) + AMP + 5-phosphoribosyl diphosphate <=> ATP + D-ribose 5-phosphate  (intracellular)
   Genes: FTL_0949

6. D-Ribose 1,5-phosphomutase (MNXR55844_i), EC 5.4.2.2, 5.4.2.7
   alpha-D-ribose 1-phosphate(2-) <=> D-ribose 5-phosphate  (intracellular)
   Genes: FTL_1664 or FTL_0484

7. D-ribose-5-phosphate aldose-ketose-isomerase (MNXR55894_i), EC 5.3.1.20, 5.3.1.6
   D-ribulose 5-phosphate(2-) <=> D-ribose 5-phosphate  (intracellular)
   Genes: FTL_0736

8. D-Ribulose-5-phosphate 3-epimerase (MNXR4653_i), EC 5.1.3.1
   D-xylulose 5-phosphate(2-) <=> D-ribulose 5-phosphate(2-)  (intracellular)
   Genes: FTL_1432

9. D-Fructose 6-phosphate:D-glyceraldehyde-3-phosphate glycolaldehyde transferase (MNXR35646_i), EC 2.2.1.1
   D-xylulose 5-phosphate(2-) + D-erythrose 4-phosphate(2-) <=> D-glyceraldehyde 3-phosphate + beta-D-fructofuranose 6-phosphate(2-)  (intracellular)
   Genes: FTL_1145

10. sedoheptulose-7-phosphate:D-glyceraldehyde-3-phosphate glyceronetransferase (MNXR35645_i), EC 2.2.1.2
   D-erythrose 4-phosphate(2-) + beta-D-fructofuranose 6-phosphate(2-) <=> sedoheptulose 7-phosphate(2-) + D-glyceraldehyde 3-phosphate  (intracellular)
   Genes: FTL_1109

11. D-Fructose-1,6-bisphosphate 1-phosphohydrolase (MNXR39683_i), EC 3.1.3.11
   H2O + D-fructofuranose 1,6-bisphosphate(4-) <=> beta-D-fructofuranose 6-phosphate(2-) + phosphate  (intracellular)
   Genes: FTL_1701

12. alpha-D-Glucose 6-phosphate ketol-isomerase (MNXR35757_i), EC 5.3.1.9
   beta-D-fructofuranose 6-phosphate(2-) <=> alpha-D-glucose 6-phosphate(2-)  (intracellular)
   Genes: FTL_1476

13. alpha-D-Glucose 6-phosphate ketol-isomerase (MNXR6501_i), EC 5.1.3.15, 5.3.1.9
   alpha-D-glucose 6-phosphate(2-) <=> beta-D-glucose 6-phosphate(2-)  (intracellular)
   Genes: FTL_1476

14. ATP:D-fructose-6-phosphate 1-phosphotransferase (MNXR39694_i), EC 2.7.1.11
   H(+) + D-fructofuranose 1,6-bisphosphate(4-) + ADP <=> ATP + beta-D-fructofuranose 6-phosphate(2-)  (intracellular)
   Genes: FTL_1701

15. ADP:D-fructose-6-phosphate 1-phosphotransferase (MNXR39702_i), EC 2.7.1.146
   H(+) + AMP + D-fructofuranose 1,6-bisphosphate(4-) <=> ADP + beta-D-fructofuranose 6-phosphate(2-)  (intracellular)
   Genes: FTL_1701

Genes: FTL_1149, FTL_1701, FTL_1476, FTL_1664, FTL_1663, FTL_0949, FTL_0484, FTL_1145, FTL_0736, FTL_1432, FTL_1109